blankName (QuantitativeBiology/ai-hackathon-humangem): Beta oxidation of even-chain fatty acids (mitochondrial)
Organism: Homo sapiens
57 reactions and 14 genes.

1. MAR03107, EC 1.3.8.7, 1.3.8.8, 1.3.8.9, 1.3.99.-
   docosanoyl-CoA + FAD → (2E)-docosenoyl-CoA + FADH2  (mitochondria)
   Genes: ACADVL or ACADL or ACADM or ACAD9

2. MAR03108, EC 4.2.1.17
   (2E)-docosenoyl-CoA + H2O → 3-hydroxydocosanoyl-CoA  (mitochondria)
   Genes: HADHA

3. MAR03109, EC 1.1.1.35, 1.1.1.211
   3-hydroxydocosanoyl-CoA + NAD+ → 3-oxodocosanoyl-CoA + H+ + NADH  (mitochondria)
   Genes: HSD17B10 and HADHA and HADH

4. MAR03110, EC 2.3.1.16, 1.1.1.211
   3-oxodocosanoyl-CoA + CoA → acetyl-CoA + eicosanoyl-CoA  (mitochondria)
   Genes: HADHA and HADHB and ACAA2

5. MAR03111, EC 1.3.8.7, 1.3.8.8, 1.3.8.9, 1.3.99.-
   eicosanoyl-CoA + FAD → (2E)-eicosenoyl-CoA + FADH2  (mitochondria)
   Genes: ACADVL or ACADL or ACADM or ACAD9

6. MAR03112, EC 4.2.1.17
   (2E)-eicosenoyl-CoA + H2O → 3-hydroxyeicosanoyl-CoA  (mitochondria)
   Genes: HADHA

7. MAR03113, EC 1.1.1.35, 1.1.1.211
   3-hydroxyeicosanoyl-CoA + NAD+ → 3-oxoeicosanoyl-CoA + H+ + NADH  (mitochondria)
   Genes: HSD17B10 and HADHA and HADH

8. MAR03114, EC 2.3.1.16, 1.1.1.211
   3-oxoeicosanoyl-CoA + CoA → acetyl-CoA + stearoyl-CoA  (mitochondria)
   Genes: HADHA and HADHB and ACAA2

9. MAR03115, EC 1.3.8.7, 1.3.8.8, 1.3.8.9, 1.3.99.-
   FAD + stearoyl-CoA → (2E)-octadecenoyl-CoA + FADH2  (mitochondria)
   Genes: ACADVL or ACADL or ACADM or ACAD9

10. MAR03116, EC 4.2.1.17
   (2E)-octadecenoyl-CoA + H2O → 3-hydroxyoctadecanoyl-CoA  (mitochondria)
   Genes: HADHA

11. MAR03117, EC 1.1.1.35, 1.1.1.211
   3-hydroxyoctadecanoyl-CoA + NAD+ → 3-oxooctadecanoyl-CoA + H+ + NADH  (mitochondria)
   Genes: HSD17B10 and HADHA and HADH

12. MAR03118, EC 2.3.1.16, 1.1.1.211
   3-oxooctadecanoyl-CoA + CoA → acetyl-CoA + palmitoyl-CoA  (mitochondria)
   Genes: HADHA and HADHB and ACAA2

13. palmitoyl-CoA:electron-transfer flavoprotein 2,3-oxidoreductase, EC 1.3.8.7, 1.3.8.8, 1.3.8.9, 1.3.99.-, 1.3.99.3
   FAD + palmitoyl-CoA → (2E)-hexadecenoyl-CoA + FADH2  (mitochondria)
   Genes: ACADVL or ACADL or ACADM or ACAD9
   Evidence: PMID 13295225, 1540149, 17603022, 1774065, 3597357, 6240978, 7876265

14. (S)-3-Hydroxyhexadecanoyl-CoA hydro-lyase, EC 4.2.1.17
   (2E)-hexadecenoyl-CoA + H2O → (S)-3-hydroxyhexadecanoyl-CoA  (mitochondria)
   Genes: HADHA
   Evidence: PMID 8012501, 8188243, 1550553

15. (S)-3-Hydroxyhexadecanoyl-CoA:NAD+ oxidoreductase, EC 1.1.1.35, 1.1.1.211
   (S)-3-hydroxyhexadecanoyl-CoA + NAD+ → 3-oxopalmitoyl-CoA + H+ + NADH  (mitochondria)
   Genes: HSD17B10 and HADHA and HADH
   Evidence: PMID 10231530, 10329704, 1550553, 1651711, 7150615, 8188243, 8687463, 9553139

16. myristoyl-CoA:acetylCoA C-myristoyltransferase, EC 2.3.1.16, 1.1.1.211
   3-oxopalmitoyl-CoA + CoA → acetyl-CoA + myristoyl-CoA  (mitochondria)
   Genes: HADHA and HADHB and ACAA2
   Evidence: PMID 10706581, 1121274, 1679347, 3194209, 6378901, 8241273

17. tetradecanoyl-CoA:electron-transfer flavoprotein 2,3-oxidoreductase, EC 1.3.8.7, 1.3.8.8, 1.3.8.9, 1.3.99.-, 1.3.3.6
   FAD + myristoyl-CoA → (2E)-tetradecenoyl-CoA + FADH2  (mitochondria)
   Genes: ACADVL or ACOX3 or ACADL or ACADM or ACOX1 or ACAD9
   Evidence: PMID 13295225, 1540149, 17603022, 1774065, 3597357, 6240978, 7876265

18. (S)-3-Hydroxytetradecanoyl-CoA hydro-lyase, EC 4.2.1.17
   (2E)-tetradecenoyl-CoA + H2O → (S)-3-hydroxytetradecanoyl-CoA  (mitochondria)
   Genes: HADHA
   Evidence: PMID 8012501, 8188243, 1550553

19. (S)-3-Hydroxytetradecanoyl-CoA:NAD+ oxidoreductase, EC 1.1.1.35, 1.1.1.211
   (S)-3-hydroxytetradecanoyl-CoA + NAD+ → 3-oxotetradecanoyl-CoA + H+ + NADH  (mitochondria)
   Genes: HSD17B10 and HADHA and HADH
   Evidence: PMID 10231530, 10329704, 1550553, 1651711, 7150615, 8188243, 8687463, 9553139, 1550553

20. Lauroyl-CoA:acetyl-CoA C-acyltransferase, EC 2.3.1.16, 1.1.1.211
   3-oxotetradecanoyl-CoA + CoA → acetyl-CoA + lauroyl-CoA  (mitochondria)
   Genes: HADHA and HADHB and ACAA2
   Evidence: PMID 1121274, 1679347, 3194209, 6378901, 8241273, 1550553

21. lauroyl-CoA:electron-transfer flavoprotein 2,3-oxidoreductase, EC 1.3.8.7, 1.3.8.8, 1.3.8.9, 1.3.99.-, 1.3.3.6
   FAD + lauroyl-CoA → (2E)-dodecenoyl-CoA + FADH2  (mitochondria)
   Genes: ACADVL or ACADL or ACADM or ACAD9
   Evidence: PMID 13295225, 1540149, 17603022, 1774065, 3597357, 6240978, 7876265

22. (S)-3-Hydroxydodecanoyl-CoA hydro-lyase, EC 1.3.3.6, 4.2.1.17
   (2E)-dodecenoyl-CoA + H2O → (S)-3-hydroxydodecanoyl-CoA  (mitochondria)
   Genes: HADHA or ECHS1
   Evidence: PMID 17603022, 1774065, 3597357, 6240978, 7876265, 8012501, 8188243, 13295248

23. (S)-3-hydroxydodecanoyl-CoA:NAD+ oxidoreductase, EC 1.1.1.35, 1.1.1.211
   (S)-3-hydroxydodecanoyl-CoA + NAD+ → 3-oxododecanoyl-CoA + H+ + NADH  (mitochondria)
   Genes: HSD17B10 and HADHA and HADH
   Evidence: PMID 10231530, 10329704, 1550553, 1651711, 7150615, 8188243, 8687463, 9553139, 8687463

24. Decanoyl-CoA:acetyl-CoA C-acyltransferase, EC 2.3.1.16, 1.1.1.211
   3-oxododecanoyl-CoA + CoA → acetyl-CoA + decanoyl-CoA  (mitochondria)
   Genes: HADHA and HADHB and ACAA2
   Evidence: PMID 1121274, 1679347, 3194209, 6378901, 8241273, 1550553

25. decanoyl-CoA:electron-transfer flavoprotein 2,3-oxidoreductase, EC 1.3.8.7, 1.3.99.-, 1.3.3.6
   decanoyl-CoA + FAD → (2E)-decenoyl-CoA + FADH2  (mitochondria)
   Genes: ACOX3 or ACOX1 or ACADM or ACAD9
   Evidence: PMID 13295225, 3597357, 17603022, 1774065, 6240978, 7876265

26. (S)-Hydroxydecanoyl-CoA hydro-lyase, EC 4.2.1.17
   (2E)-decenoyl-CoA + H2O → (S)-hydroxydecanoyl-CoA  (mitochondria)
   Genes: HADHA or ECHS1
   Evidence: PMID 8012501, 8188243, 13295248

27. (S)-hydroxydecanoyl-CoA:NAD+ oxidoreductase, EC 1.1.1.35, 1.1.1.211
   (S)-hydroxydecanoyl-CoA + NAD+ → 3-oxodecanoyl-CoA + H+ + NADH  (mitochondria)
   Genes: HSD17B10 and HADHA and HADH
   Evidence: PMID 10231530, 10329704, 1550553, 1651711, 7150615, 8188243, 8687463, 9553139, 8687463

28. Octanoyl-CoA:acetyl-CoA C-acyltransferase, EC 2.3.1.16, 1.1.1.211
   3-oxodecanoyl-CoA + CoA → acetyl-CoA + octanoyl-CoA  (mitochondria)
   Genes: HADHA and HADHB and ACAA2
   Evidence: PMID 1121274, 1679347, 3194209, 6378901, 8241273, 1550553

29. octanoyl-CoA:electron-transfer flavoprotein 2-oxidoreductase, EC 1.3.8.7, 1.3.99.-, 1.3.3.6
   FAD + octanoyl-CoA → (2E)-octenoyl-CoA + FADH2  (mitochondria)
   Genes: ACOX3 or ACOX1 or ACADM or ACAD9
   Evidence: PMID 17603022, 1774065, 13295225, 3597357, 6240978, 7876265

30. (S)-Hydroxyoctanoyl-CoA hydro-lyase, EC 4.2.1.17
   (2E)-octenoyl-CoA + H2O → (S)-hydroxyoctanoyl-CoA  (mitochondria)
   Genes: HADHA or ECHS1
   Evidence: PMID 8012501, 8188243, 13295248

31. (S)-hydroxyoctanoyl-CoA:NAD+ oxidoreductase, EC 1.1.1.35, 1.1.1.211
   (S)-hydroxyoctanoyl-CoA + NAD+ → 3-oxooctanoyl-CoA + H+ + NADH  (mitochondria)
   Genes: HSD17B10 and HADHA and HADH
   Evidence: PMID 10231530, 10329704, 1550553, 1651711, 7150615, 8188243, 8687463, 9553139, 8687463

32. Hexanoyl-CoA:acetyl-CoA C-acyltransferase, EC 2.3.1.16, 1.1.1.211
   3-oxooctanoyl-CoA + CoA → acetyl-CoA + hexanoyl-CoA  (mitochondria)
   Genes: HADHA and HADHB and ACAA2
   Evidence: PMID 1121274, 1679347, 3194209, 6378901, 8241273, 1550553

33. hexanoyl-CoA:electron-transfer flavoprotein 2,3-oxidoreductase, EC 1.3.8.5, 1.3.3.6
   FAD + hexanoyl-CoA → (2E)-hexenoyl-CoA + FADH2  (mitochondria)
   Genes: ACOX3 or ACOX1 or ACADSB
   Evidence: PMID 13295225, 3597357, 17603022, 1774065, 6240978, 7876265

34. (S)-Hydroxyhexanoyl-CoA hydro-lyase, EC 4.2.1.17
   (2E)-hexenoyl-CoA + H2O → (S)-hydroxyhexanoyl-CoA  (mitochondria)
   Genes: HADHA or ECHS1
   Evidence: PMID 8012501, 8188243, 13295248

35. (S)-hydroxyhexanoyl-CoA:NAD+ oxidoreductase, EC 1.1.1.35, 1.1.1.211
   (S)-hydroxyhexanoyl-CoA + NAD+ → 3-oxohexanoyl-CoA + H+ + NADH  (mitochondria)
   Genes: HSD17B10 and HADHA and HADH
   Evidence: PMID 10231530, 10329704, 1550553, 1651711, 7150615, 8188243, 8687463, 9553139, 8687463

36. butanoyl-CoA:acetyl-CoA C-butanoyltransferase, EC 2.3.1.16, 1.1.1.211
   3-oxohexanoyl-CoA + CoA → acetyl-CoA + butyryl-CoA  (mitochondria)
   Genes: HADHA and HADHB and ACAA2
   Evidence: PMID 10806397, 1121274, 1679347, 1735445, 1979337, 2048733, 3194209, 6378901, 8241273, 1550553

37. MAR03398, EC 4.2.1.17, 1.1.1.35, 1.1.1.211, 1.3.8.7, 1.3.8.8, 1.3.8.9, 2.3.1.16
   (9E)-tetradecenoyl-CoA + 6 CoA + 5 FAD + 6 H2O + 6 NAD+ → 7 acetyl-CoA + 5 FADH2 + 6 H+ + 6 NADH  (mitochondria)
   Genes: ACAA1 or HSD17B10 or ACADVL or HADHA or ACADL or ACADM or ECHS1 or HADHB or HADH or ACAA2 or ACAD9

38. MAR03406, EC 4.2.1.17, 1.1.1.35, 1.1.1.211, 1.3.8.7, 1.3.8.8, 1.3.8.9, 2.3.1.16
   (13Z)-octadecenoyl-CoA + 8 CoA + 7 FAD + 8 H2O + 8 NAD+ → 9 acetyl-CoA + 7 FADH2 + 8 H+ + 8 NADH  (mitochondria)
   Genes: ACAA1 or HSD17B10 or ACADVL or HADHA or ACADL or ACADM or ECHS1 or HADHB or HADH or ACAA2 or ACAD9

39. MAR03407, EC 4.2.1.17, 1.1.1.35, 1.1.1.211, 1.3.8.7, 1.3.8.8, 1.3.8.9, 2.3.1.16
   (9E)-octadecenoyl-CoA + 8 CoA + 7 FAD + 8 H2O + 8 NAD+ → 9 acetyl-CoA + 7 FADH2 + 8 H+ + 8 NADH  (mitochondria)
   Genes: ACAA1 or HSD17B10 or ACADVL or HADHA or ACADL or ACADM or ECHS1 or HADHB or HADH or ACAA2 or ACAD9

40. MAR03408, EC 4.2.1.17, 1.1.1.35, 1.1.1.211, 1.3.8.7, 1.3.8.8, 1.3.8.9, 2.3.1.16
   (7Z)-octadecenoyl-CoA + 8 CoA + 7 FAD + 8 H2O + 8 NAD+ → 9 acetyl-CoA + 7 FADH2 + 8 H+ + 8 NADH  (mitochondria)
   Genes: ACAA1 or HSD17B10 or ACADVL or HADHA or ACADL or ACADM or ECHS1 or HADHB or HADH or ACAA2 or ACAD9

41. MAR03409, EC 4.2.1.17, 1.1.1.35, 1.1.1.211, 1.3.8.7, 1.3.8.8, 1.3.8.9, 2.3.1.16
   (6Z,9Z)-octadecadienoyl-CoA + 8 CoA + 6 FAD + 8 H2O + 8 NAD+ → 9 acetyl-CoA + 6 FADH2 + 8 H+ + 8 NADH  (mitochondria)
   Genes: ACAA1 or HSD17B10 or ACADVL or HADHA or ACADL or ACADM or ECHS1 or HADHB or HADH or ACAA2 or ACAD9

42. MAR03411, EC 4.2.1.17, 1.1.1.35, 1.1.1.211, 1.3.8.7, 1.3.8.8, 1.3.8.9, 2.3.1.16
   9-eicosenoyl-CoA + 9 CoA + 8 FAD + 9 H2O + 9 NAD+ → 10 acetyl-CoA + 8 FADH2 + 9 H+ + 9 NADH  (mitochondria)
   Genes: ACAA1 or HSD17B10 or ACADVL or HADHA or ACADL or ACADM or ECHS1 or HADHB or HADH or ACAA2 or ACAD9

43. MAR03413, EC 4.2.1.17, 1.1.1.35, 1.1.1.211, 1.3.8.7, 1.3.8.8, 1.3.8.9, 2.3.1.16
   (8Z,11Z)-eicosadienoyl-CoA + 9 CoA + 7 FAD + 9 H2O + 9 NAD+ → 10 acetyl-CoA + 7 FADH2 + 9 H+ + 9 NADH  (mitochondria)
   Genes: ACAA1 or HSD17B10 or ACADVL or HADHA or ACADL or ACADM or ECHS1 or HADHB or HADH or ACAA2 or ACAD9

44. MAR03414, EC 4.2.1.17, 1.1.1.35, 1.1.1.211, 1.3.8.7, 1.3.8.8, 1.3.8.9, 2.3.1.16
   (5Z,8Z,11Z)-eicosatrienoyl-CoA + 9 CoA + 6 FAD + 9 H2O + 9 NAD+ → 10 acetyl-CoA + 6 FADH2 + 9 H+ + 9 NADH  (mitochondria)
   Genes: ACAA1 or HSD17B10 or ACADVL or HADHA or ACADL or ACADM or ECHS1 or HADHB or HADH or ACAA2 or ACAD9

45. MAR03416, EC 4.2.1.17, 1.1.1.35, 1.1.1.211, 1.3.8.7, 1.3.8.8, 1.3.8.9, 2.3.1.16
   (11Z)-docosenoyl-CoA + 10 CoA + 9 FAD + 10 H2O + 10 NAD+ → 11 acetyl-CoA + 9 FADH2 + 10 H+ + 10 NADH  (mitochondria)
   Genes: ACAA1 or HSD17B10 or ACADVL or HADHA or ACADL or ACADM or ECHS1 or HADHB or HADH or ACAA2 or ACAD9

46. MAR03421, EC 4.2.1.17, 1.1.1.35, 1.1.1.211, 1.3.8.7, 1.3.8.8, 1.3.8.9, 2.3.1.16
   (7Z,10Z,13Z,16Z)-docosatetraenoyl-CoA + 10 CoA + 6 FAD + 10 H2O + 10 NAD+ → 11 acetyl-CoA + 6 FADH2 + 10 H+ + 10 NADH  (mitochondria)
   Genes: ACAA1 or HSD17B10 or ACADVL or HADHA or ACADL or ACADM or ECHS1 or HADHB or HADH or ACAA2 or ACAD9

47. MAR03423, EC 4.2.1.17, 1.1.1.35, 1.1.1.211, 1.3.8.7, 1.3.8.8, 1.3.8.9, 2.3.1.16
   (11Z,14Z)-eicosadienoyl-CoA + 9 CoA + 7 FAD + 9 H2O + 9 NAD+ → 10 acetyl-CoA + 7 FADH2 + 9 H+ + 9 NADH  (mitochondria)
   Genes: ACAA1 or HSD17B10 or ACADVL or HADHA or ACADL or ACADM or ECHS1 or HADHB or HADH or ACAA2 or ACAD9

48. MAR03424, EC 4.2.1.17, 1.1.1.35, 1.1.1.211, 1.3.8.7, 1.3.8.8, 1.3.8.9, 2.3.1.16
   (13Z,16Z)-docosadienoyl-CoA + 10 CoA + 8 FAD + 10 H2O + 10 NAD+ → 11 acetyl-CoA + 8 FADH2 + 10 H+ + 10 NADH  (mitochondria)
   Genes: ACAA1 or HSD17B10 or ACADVL or HADHA or ACADL or ACADM or ECHS1 or HADHB or HADH or ACAA2 or ACAD9

49. MAR03425, EC 4.2.1.17, 1.1.1.35, 1.1.1.211, 1.3.8.7, 1.3.8.8, 1.3.8.9, 2.3.1.16
   10,13,16-docosatrienoyl-CoA + 10 CoA + 7 FAD + 10 H2O + 10 NAD+ → 11 acetyl-CoA + 7 FADH2 + 10 H+ + 10 NADH  (mitochondria)
   Genes: ACAA1 or HSD17B10 or ACADVL or HADHA or ACADL or ACADM or ECHS1 or HADHB or HADH or ACAA2 or ACAD9

50. MAR09719, EC 4.2.1.17, 1.1.1.35, 1.1.1.211, 1.3.8.7, 1.3.8.8, 1.3.8.9, 2.3.1.16
   (6Z,9Z,12Z,15Z)-octadecatetraenoyl-CoA + 8 CoA + 4 FAD + 8 H2O + 8 NAD+ → 9 acetyl-CoA + 4 FADH2 + 8 H+ + 8 NADH  (mitochondria)
   Genes: ACAA1 or HSD17B10 or ACADVL or HADHA or ACADL or ACADM or ECHS1 or HADHB or HADH or ACAA2 or ACAD9

51. MAR03427, EC 4.2.1.17, 1.1.1.35, 1.1.1.211, 1.3.8.7, 1.3.8.8, 1.3.8.9, 2.3.1.16
   (8Z,11Z,14Z,17Z)-eicosatetraenoyl-CoA + 9 CoA + 5 FAD + 9 H2O + 9 NAD+ → 10 acetyl-CoA + 5 FADH2 + 9 H+ + 9 NADH  (mitochondria)
   Genes: ACAA1 or HSD17B10 or ACADVL or HADHA or ACADL or ACADM or ECHS1 or HADHB or HADH or ACAA2 or ACAD9

52. MAR03428, EC 4.2.1.17, 1.1.1.35, 1.1.1.211, 1.3.8.7, 1.3.8.8, 1.3.8.9, 2.3.1.16
   (5Z,8Z,11Z,14Z,17Z)-eicosapentaenoyl-CoA + 9 CoA + 4 FAD + 9 H2O + 9 NAD+ → 10 acetyl-CoA + 4 FADH2 + 9 H+ + 9 NADH  (mitochondria)
   Genes: ACAA1 or HSD17B10 or ACADVL or HADHA or ACADL or ACADM or ECHS1 or HADHB or HADH or ACAA2 or ACAD9

53. MAR03429, EC 4.2.1.17, 1.1.1.35, 1.1.1.211, 1.3.8.7, 1.3.8.8, 1.3.8.9, 2.3.1.16
   (7Z,10Z,13Z,16Z,19Z)-docosapentaenoyl-CoA + 10 CoA + 5 FAD + 10 H2O + 10 NAD+ → 11 acetyl-CoA + 5 FADH2 + 10 H+ + 10 NADH  (mitochondria)
   Genes: ACAA1 or HSD17B10 or ACADVL or HADHA or ACADL or ACADM or ECHS1 or HADHB or HADH or ACAA2 or ACAD9

54. MAR03430, EC 4.2.1.17, 1.1.1.35, 1.1.1.211, 1.3.8.7, 1.3.8.8, 1.3.8.9, 2.3.1.16
   (4Z,7Z,10Z,13Z,16Z,19Z)-docosahexaenoyl-CoA + 10 CoA + 4 FAD + 10 H2O + 10 NAD+ → 11 acetyl-CoA + 4 FADH2 + 10 H+ + 10 NADH  (mitochondria)
   Genes: ACAA1 or HSD17B10 or ACADVL or HADHA or ACADL or ACADM or ECHS1 or HADHB or HADH or ACAA2 or ACAD9

55. MAR03431, EC 4.2.1.17, 1.1.1.35, 1.1.1.211, 1.3.8.7, 1.3.8.8, 1.3.8.9, 2.3.1.16
   (11Z,14Z,17Z)-eicosatrienoyl-CoA + 9 CoA + 6 FAD + 9 H2O + 9 NAD+ → 10 acetyl-CoA + 6 FADH2 + 9 H+ + 9 NADH  (mitochondria)
   Genes: ACAA1 or HSD17B10 or ACADVL or HADHA or ACADL or ACADM or ECHS1 or HADHB or HADH or ACAA2 or ACAD9

56. MAR03432, EC 4.2.1.17, 1.1.1.35, 1.1.1.211, 1.3.8.7, 1.3.8.8, 1.3.8.9, 2.3.1.16
   13,16,19-docosatrienoyl-CoA + 10 CoA + 7 FAD + 10 H2O + 10 NAD+ → 11 acetyl-CoA + 7 FADH2 + 10 H+ + 10 NADH  (mitochondria)
   Genes: ACAA1 or HSD17B10 or ACADVL or HADHA or ACADL or ACADM or ECHS1 or HADHB or HADH or ACAA2 or ACAD9

57. MAR03433, EC 4.2.1.17, 1.1.1.35, 1.1.1.211, 1.3.8.7, 1.3.8.8, 1.3.8.9, 2.3.1.16
   10,13,16,19-docosatetraenoyl-CoA + 10 CoA + 6 FAD + 10 H2O + 10 NAD+ → 11 acetyl-CoA + 6 FADH2 + 10 H+ + 10 NADH  (mitochondria)
   Genes: ACAA1 or HSD17B10 or ACADVL or HADHA or ACADL or ACADM or ECHS1 or HADHB or HADH or ACAA2 or ACAD9

Genes: ACADVL, ACADL, ACADM, ACAD9, HADHA, HSD17B10, HADH, HADHB, ACAA2, ACOX3, ACOX1, ECHS1, ACADSB, ACAA1